Lactobacillus salivarius strain AH43324 (Tjmoutinho/Lactobacillus): Folate biosynthesis
Organism: Ligilactobacillus salivarius
7 reactions and 3 genes.
The model file names no subsystems; reactions are grouped by the subsystem or pathway that their identifiers have in BiGG, VMH, KEGG or MetaCyc, so a group may be only a fragment of its pathway.

1. GTP 8,9-hydrolase (rxn00302_c), EC 3.5.4.16
   H2O + GTP -> Formamidopyrimidine nucleoside triphosphate  (cytosol)
   Genes: 1624__SBML_DOTFSBML_DOT__peg_._850

2. formamidopyrimidine nucleoside triphosphate amidohydrolase (rxn03419_c), EC 3.5.4.16
   H2O + Formamidopyrimidine nucleoside triphosphate <-> Formate + H+ + 2,5-Diaminopyrimidine nucleoside triphosphate  (cytosol)
   Genes: 1624__SBML_DOTFSBML_DOT__peg_._850

3. 2,5-Diaminopyrimidine nucleoside triphosphate mutase (rxn03421_c), EC 3.5.4.16
   2,5-Diaminopyrimidine nucleoside triphosphate <-> 2,5-Diamino-6-(5'-triphosphoryl-3',4'-trihydroxy-2'-oxopentyl)- amino-4-oxopyrimidine  (cytosol)
   Genes: 1624__SBML_DOTFSBML_DOT__peg_._850

4. 2-Amino-4-hydroxy-6-(erythro-1,2,3-trihydroxypropyl) dihydropteridine triphosphate hydrolase (rxn03174_c), EC 3.5.4.16
   2,5-Diamino-6-(5'-triphosphoryl-3',4'-trihydroxy-2'-oxopentyl)- amino-4-oxopyrimidine -> H2O + 7,8-Dihydroneopterin 3'-triphosphate  (cytosol)
   Genes: 1624__SBML_DOTFSBML_DOT__peg_._850

5. 2-Amino-4-hydroxy-6-(erythro-1,2,3-trihydroxypropyl) dihydropteridine triphosphate phosphohydrolase (alkaline optimum) (rxn03167_c), EC 3.1.3.1
   3 H2O + 7,8-Dihydroneopterin 3'-triphosphate -> 3 Phosphate + 3 H+ + Dihydroneopterin  (cytosol)
   Genes: 1624__SBML_DOTFSBML_DOT__peg_._1251

6. 7,8-dihydropteroate:L-glutamate ligase (ADP-forming) (rxn01603_c), EC 6.3.2.12, 6.3.2.17
   ATP + L-Glutamate + Dihydropteroate -> ADP + Phosphate + H+ + Dihydrofolate  (cytosol)
   Genes: 1624__SBML_DOTFSBML_DOT__peg_._1015 and 1624__SBML_DOTFSBML_DOT__peg_._1015

7. Tetrahydrofolate:L-glutamate gamma-ligase (ADP-forming) (rxn00689_c), EC 6.3.2.17
   ATP + L-Glutamate + Tetrahydrofolate -> ADP + Phosphate + H+ + THF-L-glutamate  (cytosol)
   Genes: 1624__SBML_DOTFSBML_DOT__peg_._1015 and 1624__SBML_DOTFSBML_DOT__peg_._1015